# Cardiolipin Biosynthesis CL(16:0/22:0/i-22:0/23:0) (SMP0207817)

Organism: Homo sapiens
Category: Metabolite Pathway / Metabolic

## Description
Cardiolipin (CL) is an important component of the inner mitochondrial membrane where it constitutes about 20% of the total lipid composition. It is essential for the optimal function of numerous enzymes that are involved in mitochondrial energy metabolism (Wikipedia). Cardiolipin biosynthesis occurs mainly in the mitochondria, but there also exists an alternative synthesis route for CDP-diacylglycerol that takes place in the endoplasmic reticulum. This second route may supplement this pathway. All membrane-localized enzymes are coloured dark green in the image. First, dihydroxyacetone phosphate (or glycerone phosphate) from glycolysis is used by the cytosolic enzyme glycerol-3-phosphate dehydrogenase [NAD(+)] to synthesize sn-glycerol 3-phosphate. Second, the mitochondrial outer membrane enzyme glycerol-3-phosphate acyltransferase esterifies an acyl-group to the sn-1 position of sn-glycerol 3-phosphate to form 1-acyl-sn-glycerol 3-phosphate (lysophosphatidic acid or LPA). Third, the enzyme 1-acyl-sn-glycerol-3-phosphate acyltransferase converts LPA into phosphatidic acid (PA or 1,2-diacyl-sn-glycerol 3-phosphate) by esterifying an acyl-group to the sn-2 position of the glycerol backbone. PA is then transferred to the inner mitochondrial membrane to continue cardiolipin synthesis. Fourth, magnesium-dependent phosphatidate cytidylyltransferase catalyzes the conversion of PA into CDP-diacylglycerol. Fifth, CDP-diacylglycerol--glycerol-3-phosphate 3-phosphatidyltransferase synthesizes phosphatidylglycerophosphate (PGP). Sixth, phosphatidylglycerophosphatase and protein-tyrosine phosphatase dephosphorylates PGP to form phosphatidylglycerol (PG). Last, cardiolipin synthase catalyzes the synthesis of cardiolipin by transferring a phosphatidyl group from a second CDP-diacylglycerol to PG. It requires a divalent metal cation cofactor.

## References
PMID 16678169, PMID 21173190, PMID 22409430, PMID 18238778, PMID 16460752, PMID 24549054, PMID 7772607, PMID 14702039, PMID 17974005